Inositol phosphate metabolism in Mycoplasma hominis (strain ATCC 23114 / NBRC 14850 / NCTC 10111 / PG21)
Subsystem of Path2Models BMID000000141306, a genome-scale metabolic model of Mycoplasma hominis (strain ATCC 23114 / NBRC 14850 / NCTC 10111 / PG21). It holds 1 reaction and 2 genes.
The model assigns no subsystems; reactions are grouped by the KEGG pathway of their KEGG reaction, so a group may be only a fragment of its pathway. Arrows are two-way because the pipeline did not curate directions.

- glycerone phosphate ⇌ D-glyceraldehyde 3-phosphate in the intracellular. D-glyceraldehyde-3-phosphate aldose-ketose-isomerase (EC 5.3.1.1), encoded by MHO_2400 or MetaCyc_GBZD_265_MONOMER.